Model Exported from COBRA Toolbox (emilpaulitz/PCM): MetaCyc:thiazole component of thiamine diphosphate biosynthesis III
Organism: Arabidopsis thaliana
3 reactions and 1 gene.

- NAD+ + Glycine + H+, proton + [Protein]-L-cysteine -> 3 H2O, water + ADP-5-ethyl-4-methylthiazole-2-carboxylate + Nicotinamide + [Protein]-dehydroalanine in the chloroplast. NAD+:glycine ADP-D-ribosyltransferase (dehydroalanine-producing) (EC 2.4.2.60), encoded by THI1 [At5g54770]. KEGG R10685; MetaNetX MNXR139808.
- H2O, water + ADP-5-ethyl-4-methylthiazole-2-carboxylate <-> Adenosine 5-monophosphate + 2 H+, proton + 2-(2-Carboxy-4-methylthiazol-5-yl)ethyl phosphate in the chloroplast. R10711, encoded by THI1 [At5g54770]. KEGG R10711; MetaNetX MNXR139812.
- H+, proton + Hydrosulfide + [Protein]-dehydroalanine -> [Protein]-L-cysteine in the chloroplast. unknown reaction; added to make thiamine phostphate biosynthesis possible, no gene assigned.